Peptidoglycan biosynthesis in Clostridium sp. DSM 4029
Subsystem of 1882754.0 (lanl/friendlyNets), a genome-scale metabolic model of Clostridium sp. DSM 4029. It holds 6 reactions and 4 genes.
The model file names no subsystems; reactions are grouped by the subsystem or pathway that their identifiers have in BiGG, VMH, KEGG or MetaCyc, so a group may be only a fragment of its pathway.

- Ala-Ala + UDP-N-acetylmuramoyl-L-alanyl-gamma-D-glutamyl-L-lysine + ATP → ADP + Phosphate + H+ + UDPMurAc(oyl-L-Ala-D-gamma-Glu-L-Lys-D-Ala-D-Ala) in the cytosol. UDP-N-acetylmuramoyl-L-alanyl-D-glutamyl-L-lysine:alanyl-D-alanine (EC 6.3.2.10), encoded by WP_268062062.1.
- Undecaprenylphosphate + UDPMurAc(oyl-L-Ala-D-gamma-Glu-L-Lys-D-Ala-D-Ala) ⇌ MurAc(oyl-L-Ala-D-gamma-Glu-L-Lys-D-Ala-D-Ala)-diphospho- undecaprenol + UMP in the cytosol. UDPMurAc(oyl-L-Ala-D-gamma-Glu-L-Lys-D-Ala-D-Ala):undecaprenyl-phosphate phospho-N-acetylmuramoyl-pentapeptide-transferase (EC 2.7.8.13), encoded by WP_268062063.1.
- UDP-N-acetylmuramoyl-L-alanyl-D-glutamyl-6-carboxy-L-lysyl-D-alanyl- D-alanine + Undecaprenylphosphate ⇌ UMP + Undecaprenyl-diphospho-N-acetylmuramoyl-L-alanyl-D-glutamyl-meso-2-6-diaminopimeloyl-D-alanyl-D-alanine in the cytosol. UDP-N-acetylmuramoyl-L-alanyl-gamma-D-glutamyl-meso-2,6-diaminopimeloyl-D-alanyl-D-alanine:undecaprenyl-phosphate phospho-N-acetylmuramoyl-pentapeptide-transferase (EC 2.7.8.13), encoded by WP_268062063.1.
- UDP-N-acetylglucosamine + Undecaprenyl-diphospho-N-acetylmuramoyl-L-alanyl-D-glutamyl-meso-2-6-diaminopimeloyl-D-alanyl-D-alanine ⇌ Undecaprenyl-diphospho-N-acetylmuramoyl--N-acetylglucosamine-L-ala-D-glu-meso-2-6-diaminopimeloyl-D-ala-D-ala + UDP in the cytosol. UDP-N-acetyl-D-glucosamine:undecaprenyl-diphospho-N-acetylmuramoyl-L-alanyl-gamma-D-glutamyl-meso-2,6-diaminopimeloyl-D-alanyl-D-alanine 4-beta-N-acetylglucosaminlytransferase (EC 2.4.1.227), encoded by WP_268061836.1.
- UDP-N-acetylglucosamine + MurAc(oyl-L-Ala-D-gamma-Glu-L-Lys-D-Ala-D-Ala)-diphospho- undecaprenol ⇌ Undecaprenyl-diphospho-N-acetylmuramoyl-(N-acetylglucosamine)-L-alanyl-gamma-D-glutamyl-L-lysyl-D-alanyl-D-alanine + UDP in the cytosol. UDP-N-acetyl-D-glucosamine:N-acetyl-alpha-D-muramyl(oyl-L-Ala-gamma-D-Glu-L-Lys-D-Ala-D-Ala)-diphosphoundecaprenol 4-beta-N-acetylglucosaminlytransferase (EC 2.4.1.227), encoded by WP_268061836.1.
- H2O + Bactoprenyl diphosphate → Phosphate + 2 H+ + Undecaprenylphosphate in the cytosol. Undecaprenyl-diphosphate phosphohydrolase (EC 3.6.1.27), encoded by WP_268061591.1.

Genes: WP_268061836.1, WP_268062063.1, WP_268062062.1, WP_268061591.1